One subsystem of Path2Models BMID000000140393, a genome-scale metabolic model of Francisella tularensis subsp. tularensis (strain SCHU S4 / Schu 4): 8 reactions and 11 genes.
The model assigns no subsystems; reactions are grouped by the KEGG pathway of their KEGG reaction, so a group may be only a fragment of its pathway. Arrows are two-way because the pipeline did not curate directions.

reaction | equation | compartment | EC | gene rule | PMID
4-Nitrophenyl phosphate phosphohydrolase | H2O + 4-nitrophenyl phosphate <-> H(+) + 4-nitrophenolate + phosphate | intracellular | 3.1.3.1, 3.1.3.2, 3.1.3.41 | FTT_0156 | -
Parathion,reduced-flavoprotein:oxygen oxidoreductase | H2O + an oxidized flavoprotein + paraoxon + sulfur <-> a reduced flavoprotein + parathion + dioxygen | intracellular | 1.14.14.1 | FTT_0632c | -
R05265 | 3 H(+) + 2-hydroxy-4-nitrophenolate + dioxygen <-> nitrite + H2O + benzene-1,2,4-triol | intracellular | 1.14.-.- | FTT_1217c | -
nitrobenzene 1,2-dioxygenase | H(+) + dioxygen + nitrobenzene <-> nitrite + catechol | intracellular | 1.14.-.- | FTT_1217c | -
aniline dioxygenase | dioxygen + aniline <-> NH4(+) + catechol | intracellular | 1.14.-.- | FTT_1217c | -
R07697 | boric acid + phenol <-> phenylboronic acid + dioxygen | intracellular | 1.14.-.- | FTT_1217c | -
R07833 | CoA + 3-hydroxy-5- oxohexanoyl-CoA <-> acetyl-CoA(4-) + (S)-3-hydroxybutanoyl-CoA(4-) | intracellular | 2.3.1.- | FTT_0023c or FTT_0177c or FTT_0180 or FTT_0389 or FTT_1428c | -
R05420 | H2O + 4-sulfomuconolactone <-> H(+) + maleylacetate + HSO(3)(-) | intracellular | 3.1.1.-, 3.1.1.92 | FTT_0490c or FTT_0910 or FTT_0941c | -

Genes: FTT_0156, FTT_1217c, FTT_0632c, FTT_0023c, FTT_0177c, FTT_0180, FTT_0389, FTT_1428c, FTT_0490c, FTT_0910, FTT_0941c

Subsystem: Aminobenzoate degradation